AGORA2 Escherichia coli O104 H4 str ON2011: Heme synthesis
Organism: Escherichia coli O104 H4 str ON2011
9 reactions and 9 genes.

- Fe2+ + Protoporphyrin => 2 H+ + Protoheme in the cytosol. Ferrochelatase, Cytosol, no gene assigned.
- Farnesyl diphosphate + H2O + Protoheme => Heme O + Diphosphate in the cytosol. Heme O synthase (EC 2.5.1.-), encoded by O79_RS0114835.
- L-Glutamate 1-semialdehyde <=> 5-Amino-4-oxopentanoate in the cytosol. glutamate-1-semialdehyde aminotransferase (EC 5.4.3.8), encoded by O79_RS0116265.
- 2 5-Amino-4-oxopentanoate => 2 H2O + H+ + Porphobilinogen in the cytosol. Porphobilinogen Synthase (EC 4.2.1.24), encoded by O79_RS0115120.
- H2O + 4 Porphobilinogen => Hydroxymethylbilane + 4 Ammonium in the cytosol. Hydroxymethylbilane Synthase (EC 2.5.1.61, 4.3.1.8), encoded by O79_RS0123395.
- Hydroxymethylbilane => H2O + Uroporphyrinogen III in the cytosol. Uroporphyrinogen-Iii Synthase (EC 4.2.1.75), encoded by O79_RS0123390 or (WP_001275861.1 or O79_RS0115280).
- 4 H+ + Uroporphyrinogen III => 4 CO2 + Coproporphyrinogen III in the cytosol. Uroporphyrinogen Decarboxylase (Uroporphyrinogen Iii) (EC 4.1.1.37), encoded by O79_RS0124385.
- Coproporphyrinogen III + 2 H+ + O2 => 2 CO2 + 2 H2O + Protoporphyrinogen IX in the cytosol. Coproporphyrinogen Oxidase (O2 Required) (EC 1.3.3.3), encoded by O79_RS0102705.
- UroporphyrinogenI + 4 H+ => 4 CO2 + Coproporphyrinogen I in the cytosol. uroporphyrinogen decarboxylase (uroporphyrinogen I) (EC 4.1.1.37), encoded by O79_RS0124385.

Genes: O79_RS0102705, O79_RS0116265, O79_RS0114835, O79_RS0123395, O79_RS0115120, O79_RS0123390, WP_001275861.1, O79_RS0115280, O79_RS0124385